One subsystem of iCN718 strain model 470.775, a genome-scale metabolic model of Acinetobacter baumannii strain 470.775: 5 reactions and 8 genes.

reaction | equation | compartment | EC | gene rule | PMID
Alanyl aminopeptidase (cys-gly) | Cys Gly C5H10N2O3S + H2O => L-Cysteine + Glycine | cytosol | 3.4.11.1, 3.4.11.2, 3.4.11.23 | ABAYE3540 or ABAYE1469 or ABAYE1209 | -
Gamma-glutamylcysteine synthetase | ATP C10H12N5O13P3 + L-Cysteine + L-Glutamate <=> ADP C10H12N5O10P2 + Gamma-L-Glutamyl-L-cysteine + H+ + Phosphate | cytosol | 6.3.2.2 | ABAYE0116 | -
Glutathione synthetase | ATP C10H12N5O13P3 + Gamma-L-Glutamyl-L-cysteine + Glycine <=> ADP C10H12N5O10P2 + Reduced glutathione + H+ + Phosphate | cytosol | 6.3.2.3 | ABAYE0147 | -
Glutathione peridoxase | 2 Reduced glutathione + Hydrogen peroxide <=> Oxidized glutathione + 2 H2O | cytosol | 1.11.1.9 | ABAYE2184 or ABAYE3713 | -
Glutathione hydralase (periplasmic) | Reduced glutathione + H2O => Cys Gly C5H10N2O3S + L-Glutamate | cytosol | 3.4.19, 3.4.19.13 | ABAYE2905 | -

Subsystem: Glutathione metabolism